Nitrogen metabolism in Escherichia coli O25:H4 (genome 2067421.3)
Subsystem of BiGGr 2067421_3, a genome-scale metabolic model of Escherichia coli O25:H4 (genome 2067421.3). It holds 14 reactions and 10 genes.
The model file names no subsystems; reactions are grouped by the subsystem or pathway that their identifiers have in BiGG, VMH, KEGG or MetaCyc, so a group may be only a fragment of its pathway.

- CO2 + H2O <=> hydron + hydrogencarbonate in the cytosol. HCO3 equilibration reaction, encoded by MGNJPJKJ_03921. Rhea 10748.
- cyanate + 3 hydron + hydrogencarbonate => 2 CO2 + ammonium in the cytosol. Cyanate aminohydrolase (EC 4.2.1.104), encoded by GAP.
- H2O + 2 hydron + (-)-ureidoglycolate => CO2 + glyoxylate + 2 ammonium in the cytosol. Ureidoglycolate hydrolase (EC 3.5.1.116, 3.5.3.19), encoded by MGNJPJKJ_03536. Rhea 19809.
- ATP(4-) + CO2 + ammonium <=> ADP(3-) + carbamoyl phosphate(2-) + 2 hydron in the cytosol. Carbamate kinase (EC 2.7.2.2), encoded by MGNJPJKJ_03521.
- hydron + NADH(2-) + 2 nitric oxide => H2O + dinitrogen oxide + NAD(1-) in the cytosol. NADH:flavorubredoxin oxidoreductase (EC 1.7.1.14), encoded by MGNJPJKJ_01129 and MGNJPJKJ_01130. Rhea 29607.
- allantoate + H2O + 2 hydron => CO2 + ammonium + (S)-2-ureidoglycine zwitterion in the cytosol. Allantoate amidinohydrolase, encoded by MGNJPJKJ_03526. Rhea 27485.
- H2O + (S)-2-ureidoglycine zwitterion => ammonium + (-)-ureidoglycolate in the cytosol. ureidoglycine aminohydrolase, encoded by MGNJPJKJ_03527. Rhea 25241.
- 1-(5-hydroxy-2-oxo-2,3-dihydroimidazol-4-yl)urea + H2O => allantoate + hydron in the cytosol. allantoinase (EC 3.5.2.5), encoded by MGNJPJKJ_03530.
- NADPH(4-) + 2 nitric oxide + 2 dioxygen => hydron + NADP(3-) + 2 nitrate in the cytosol. nitric oxide dioxygenase (EC 1.14.12.17), encoded by MGNJPJKJ_01250. Rhea 19465.
- NADH(2-) + 2 nitric oxide + 2 dioxygen => hydron + NAD(1-) + 2 nitrate in the cytosol. nitric oxide dioxygenase (EC 1.14.12.17), encoded by MGNJPJKJ_01250. Rhea 19469.
- oxalurate + phosphate => carbamoyl phosphate(2-) + oxamate in the cytosol. oxamate transcarbamoylase (EC 2.1.3.5), no gene assigned. Rhea 22984.
- dopaminium(1+) + H2O + dioxygen => 3,4-dihydroxyphenylacetaldehyde + hydrogen peroxide + ammonium in the periplasm. 4-(2-Aminoethyl)-1,2-benzenediol:oxygen oxidoreductase(deaminating)(flavin-containing) (EC 1.4.3.21, 1.4.3.4, 1.4.9.2), encoded by GAP. Rhea 27946.
- H2O + dioxygen + tyraminium => (4-hydroxyphenyl)acetaldehyde + hydrogen peroxide + ammonium in the periplasm. Tyramine:oxygen oxidoreductase(deaminating)(flavin-containing) (periplasm) (EC 1.4.3.21, 1.4.3.22, 1.4.3.4), encoded by GAP. Rhea 30591.
- H2O + dioxygen + 2-phenylethanaminium => hydrogen peroxide + ammonium + phenylacetaldehyde in the periplasm. Phenethylamine oxidase (EC 1.4.3.21, 1.4.3.22, 1.4.3.4), encoded by GAP. Rhea 25265.

Genes: MGNJPJKJ_03921, MGNJPJKJ_03530, MGNJPJKJ_03536, MGNJPJKJ_03521, MGNJPJKJ_01250, MGNJPJKJ_01129, MGNJPJKJ_01130, MGNJPJKJ_03526, MGNJPJKJ_03527, GAP